A KEGG organism pathway
Organism: Emergencia timonensis (Prokaryotes > Bacteria > Clostridia > Emergencia)
The steps and any description are KEGG's general ones. This genome's genes are matched to them by orthology.

Reactions:
Hydrogen sulfide => L-Cysteine. O-Acetyl-L-serine + Hydrogen sulfide <=> L-Cysteine + Acetate (R00897, EC 2.5.1.47). Catalysed by cysteine synthase: cysK_1 (CE91St48_01050), CE91St48_03370, cysK_2 (CE91St48_36130).

The pathway described above: Sulfur cycle - Emergencia timonensis
KEGG pathway etm01320
Class: Pathway map

Sulfur is one of the six most common chemical elements CHNOPS that constitute living organisms. This map shows a biogeochemical cycle of sulfur compounds and how different microorganisms are responsible for chemical transformations under different environments including atmospheric, hydrospheric and lithospheric environments. Details of chemical reactions and responsible enzymes are shown in map00920 for Sulfur metabolism. Here chemical transformations are represented by KEGG modules, including sulfur reduction from elemental sulfur to hydrogen sulfide by sulfur-reducing bacteria and archaea, sulfide oxidation from hydrogen sulfide to elemental sulfur by sulfur-oxidizing phototrophs, sulfur oxidataion from thiosulfate to sulfate by sulfur-oxidizing chemotrophs, dissimilatory sulfate reduction by sulfate-reducing bacteria and archaea, and assimilatory sulfate reduction by both prokaryotes and eukaryotes excluding animals.

Modules complete in this genome:
Cysteine biosynthesis, serine => cysteine (M00021)
